One subsystem of Saccharomyces cerevisiae S288c (matthiaskoenig/cy3sbml), a genome-scale metabolic model of Saccharomyces cerevisiae S288C: 90 reactions and 76 genes.
The model file names no subsystems; reactions are grouped by the subsystem or pathway that their identifiers have in BiGG, VMH, KEGG or MetaCyc, so a group may be only a fragment of its pathway.

1. R acetate reversible transport via proton - symport
   H+ [extracellular] + Acetate [extracellular] <-> Acetate [cytosol] + H+ [cytosol]
   Genes: BPH1

2. R adenine transport in via proton - symport
   H+ [extracellular] + Adenine [extracellular] -> Adenine [cytosol] + H+ [cytosol]
   Genes: TPN1 or FCY22 or FCY2 or FCY21

3. R D arabinose reversible - transport
   D-Arabinose [extracellular] <-> D-Arabinose [cytosol]

4. R L arabinoase extracellular - transport
   L-Arabinose [extracellular] <-> L-Arabinose [cytosol]

5. R L arganine reversible transport via proton - symport
   L-Arginine [extracellular] + H+ [extracellular] <-> H+ [cytosol] + L-Arginine [cytosol]
   Genes: ALP1 or GAP1 or CAN1

6. R 5 Aminolevulinate transport in via proton - symport
   5-Amino-4-oxopentanoate [extracellular] + H+ [extracellular] -> H+ [cytosol] + 5-Amino-4-oxopentanoate [cytosol]
   Genes: UGA4

7. R 8 Amino 7 oxononanoate reversible transport via proton - symport
   8-Amino-7-oxononanoate [extracellular] + H+ [extracellular] <-> H+ [cytosol] + 8-Amino-7-oxononanoate [cytosol]

8. R L arabinitol transport via passive - diffusion
   M L Arabinitol - [extracellular] <-> M L Arabinitol - [cytosol]

9. R 4 aminobutyrate reversible transport in via proton - symport
   H+ [extracellular] + 4-Aminobutanoate [extracellular] -> 4-Aminobutanoate [cytosol] + H+ [cytosol]
   Genes: PUT4 or UGA4

10. R acetaldehyde reversible - transport
   Acetaldehyde [extracellular] <-> Acetaldehyde [cytosol]

11. R L alanine reversible transport via proton - symport
   L-Alanine [extracellular] + H+ [extracellular] <-> H+ [cytosol] + L-Alanine [cytosol]
   Genes: DIP5 or GAP1 or TAT2 or AGP1 or PUT4

12. R allantoin irreversible - uniport
   Allantoin [extracellular] -> Allantoin [cytosol]
   Genes: DAL4

13. R allantoate irreversible - uniport
   Allantoate [extracellular] -> Allantoate [cytosol]
   Genes: DAL5

14. R S adenosyl L methionine transport in via proton - symport
   S-Adenosyl-L-methionine [extracellular] + H+ [extracellular] -> H+ [cytosol] + S-Adenosyl-L-methionine [cytosol]
   Genes: SAM3

15. R - ATPase-cytosolic, EC 3.6.1.15, 3.6.1.3, 3.6.1.5
   H2O [cytosol] + ATP [cytosol] -> Phosphate [cytosol] + ADP [cytosol] + H+ [extracellular]
   Genes: (PMP1 and PMA2 and PMP2) or (PMP1 and PMA1 and PMP2)

16. R Biotin - uptake
   H+ [extracellular] + Biotin [extracellular] -> Biotin [cytosol] + H+ [cytosol]
   Genes: VHT1 or BIO5

17. R choline transport via proton - symport
   Choline [extracellular] + H+ [extracellular] -> H+ [cytosol] + Choline [cytosol]
   Genes: HNM1

18. R citrate reversible transport via - symport
   Citrate [extracellular] + H+ [extracellular] <-> H+ [cytosol] + Citrate [cytosol]

19. R CO2 transporter via - diffusion
   CO2 [extracellular] <-> CO2 [cytosol]

20. R L carnitine reversible - transport
   L-Carnitine [extracellular] <-> L-Carnitine [cytosol]
   Genes: AGP2

21. R L cysteine reversible transport via proton - symport
   H+ [extracellular] + L-Cysteine [extracellular] <-> L-Cysteine [cytosol] + H+ [cytosol]
   Genes: GNP1 or GAP1 or TAT2 or BAP3 or BAP2 or TAT1

22. R deoxyadenosine transport in via proton - symport
   Deoxyadenosine [extracellular] + H+ [extracellular] -> H+ [cytosol] + Deoxyadenosine [cytosol]

23. R 7 8 Diaminononanoate reversible transport via proton - symport
   H+ [extracellular] + 7,8-Diaminononanoate [extracellular] <-> 7,8-Diaminononanoate [cytosol] + H+ [cytosol]

24. R deoxycytidine transport in via proton - symport
   Deoxycytidine [extracellular] + H+ [extracellular] -> H+ [cytosol] + Deoxycytidine [cytosol]

25. R deoxyguanosine transport in via proton - symport
   Deoxyguanosine [extracellular] + H+ [extracellular] -> H+ [cytosol] + Deoxyguanosine [cytosol]

26. R deoxyinosine transport in via proton - symport
   H+ [extracellular] + Deoxyinosine [extracellular] -> Deoxyinosine [cytosol] + H+ [cytosol]

27. R dTTP reversible - uniport
   dTTP [extracellular] <-> dTTP [cytosol]

28. R deoxyuridine transport in via proton - symport
   H+ [extracellular] + Deoxyuridine [extracellular] -> Deoxyuridine [cytosol] + H+ [cytosol]

29. R ergosterol reversible - transport
   M Ergosterol - [extracellular] <-> M Ergosterol - [cytosol]
   Genes: AUS1

30. R ethanol reversible - transport
   Ethanol [extracellular] <-> Ethanol [cytosol]

31. R formate transport via - diffusion
   Formate [extracellular] <-> Formate [cytosol]

32. R D fructose transport in via proton - symport
   D-Fructose [extracellular] + H+ [extracellular] -> H+ [cytosol] + D-Fructose [cytosol]
   Genes: HXT4 or HXT13 or HXT2 or HXT9 or HXT6 or HXT17 or HXT5 or HXT16 or HXT11 or HXT3 or HXT10 or HXT8 or HXT1 or HXT7 or HXT15

33. R D glucosamine 6 phosphate reversible - uniport
   D-Glucosamine 6-phosphate [extracellular] <-> D-Glucosamine 6-phosphate [cytosol]

34. R Glycoaldehydye reversible - transport
   Glycolaldehyde [extracellular] <-> Glycolaldehyde [cytosol]

35. R glucose - transport-uniport
   D-Glucose [extracellular] -> D-Glucose [cytosol]
   Genes: HXT17 or HXT16 or HXT6 or HXT10 or HXT13 or HXT8 or GAL2 or HXT15 or HXT2 or HXT9 or HXT4 or HXT5 or HXT11 or HXT3 or HXT7 or STL1 or HXT1

36. R L glutamine reversible transport via proton - symport
   L-Glutamine [extracellular] + H+ [extracellular] <-> H+ [cytosol] + L-Glutamine [cytosol]
   Genes: GAP1 or GNP1 or AGP1 or DIP5

37. R glycerol transport via - channel
   Glycerol [cytosol] <-> Glycerol [extracellular]
   Genes: FPS1

38. R glycine reversible transport via proton - symport
   Glycine [extracellular] + H+ [extracellular] <-> H+ [cytosol] + Glycine [cytosol]
   Genes: PUT4 or DIP5 or GAP1 or TAT2

39. R guanosine transport in via proton - symport
   Guanosine [extracellular] + H+ [extracellular] -> H+ [cytosol] + Guanosine [cytosol]

40. R oxidized glutathione irreversible - uniport
   Oxidized glutathione [extracellular] -> Oxidized glutathione [cytosol]

41. R guanine reversible transport via proton - symport
   H+ [extracellular] + Guanine [extracellular] <-> Guanine [cytosol] + H+ [cytosol]
   Genes: FCY21 or TPN1 or FCY2 or FCY22

42. R H2O transport via - diffusion
   H2O [extracellular] <-> H2O [cytosol]

43. R Hexadecanoate-n C160-transport in via - uniport
   Hexadecanoate (n-C16:0) [extracellular] -> Hexadecanoate (n-C16:0) [cytosol]

44. R hexadecenoate-n C161-transport in via - uniport
   Hexadecenoate (n-C16:1) [extracellular] -> Hexadecenoate (n-C16:1) [cytosol]

45. R hypoxanthine reversible transport via proton - symport
   H+ [extracellular] + Hypoxanthine [extracellular] <-> Hypoxanthine [cytosol] + H+ [cytosol]

46. R potassium reversible transport-via proton - symport
   potassium [extracellular] + H+ [extracellular] <-> H+ [cytosol] + potassium [cytosol]

47. R L lysine reversible transport via proton - symport
   L-Lysine [extracellular] + H+ [extracellular] <-> H+ [cytosol] + L-Lysine [cytosol]
   Genes: GAP1 or LYP1

48. R L lactate reversible transport via proton - symport
   L-Lactate [extracellular] + H+ [extracellular] <-> H+ [cytosol] + L-Lactate [cytosol]
   Genes: JEN1

49. R maltose transport in via proton - symport
   Maltose [extracellular] + H+ [extracellular] -> H+ [cytosol] + Maltose [cytosol]
   Genes: MPH3 or MAL31 or MPH2 or MAL11

50. R D mannose transport in via proton - symport
   D-Mannose [extracellular] + H+ [extracellular] -> H+ [cytosol] + D-Mannose [cytosol]
   Genes: HXT4 or HXT13 or HXT2 or HXT9 or HXT6 or HXT17 or HXT5 or HXT16 or HXT11 or HXT3 or HXT10 or HXT8 or HXT1 or HXT7 or HXT15

51. R melibiose transport in via - symport
   Melibiose [extracellular] + H+ [extracellular] -> H+ [cytosol] + Melibiose [cytosol]

52. R L methionine reversible transport via proton - symport
   L-Methionine [extracellular] + H+ [extracellular] <-> H+ [cytosol] + L-Methionine [cytosol]
   Genes: BAP2 or MUP1 or GAP1 or BAP3 or AGP1 or MUP3 or GNP1

53. R S methylmethionine - permease
   S-Methyl-L-methionine [extracellular] + H+ [extracellular] -> H+ [cytosol] + S-Methyl-L-methionine [cytosol]
   Genes: MMP1

54. R sodium proton antiporter-HNA is - 11
   Sodium [cytosol] + H+ [extracellular] <-> H+ [cytosol] + Sodium [extracellular]
   Genes: NHA1

55. R ammonia reversible - transport
   Ammonium [extracellular] <-> Ammonium [cytosol]
   Genes: MEP3 or MEP2 or MEP1

56. R - nmntp
   NMN [extracellular] + H+ [extracellular] -> H+ [cytosol] + NMN [cytosol]

57. R o2 - transport-diffusion
   O2 [extracellular] <-> O2 [cytosol]

58. R Octadecanoate-n C180-transport in via - uniport
   octadecanoate (n-C18:0) [extracellular] -> octadecanoate (n-C18:0) [cytosol]

59. R Octadecenoate-n C181-transport in via - uniport
   octadecenoate (n-C18:1) [extracellular] -> octadecenoate (n-C18:1) [cytosol]

60. R Octadecynoate-n C182-transport in via - uniport
   M octadecadienoate-n - C182-C18H31O2 [extracellular] -> M octadecadienoate-n - C182-C18H31O2 [cytosol]

61. R orntithine reversible transport in via proton - symport
   Ornithine [extracellular] + H+ [extracellular] <-> H+ [cytosol] + Ornithine [cytosol]
   Genes: GAP1 or CAN1

62. R PAP reversible - uniport
   Adenosine 3',5'-bisphosphate [extracellular] <-> Adenosine 3',5'-bisphosphate [cytosol]

63. R peptide transport in via proton - symport
   M peptide - [extracellular] + H+ [extracellular] -> H+ [cytosol] + M peptide - [cytosol]
   Genes: PTR2

64. R phosphate reversible transport via - symport
   H+ [extracellular] + Phosphate [extracellular] <-> Phosphate [cytosol] + H+ [cytosol]
   Genes: PHO91 or PHO89 or GIT1 or PHO87 or PHO84 or PHO90

65. R Pantothenate reversible transport via proton - symport
   (R)-Pantothenate [extracellular] + H+ [extracellular] <-> H+ [cytosol] + (R)-Pantothenate [cytosol]
   Genes: FEN2

66. R L proline reversible transport via proton - symport
   H+ [extracellular] + L-Proline [extracellular] <-> L-Proline [cytosol] + H+ [cytosol]
   Genes: PUT4 or GAP1

67. Putrescine transport in via proton symport, reversible
   Putrescine [extracellular] + H+ [extracellular] -> H+ [cytosol] + Putrescine [cytosol]

68. R pyruvate transport in via proton - symport
   H+ [extracellular] + Pyruvate [extracellular] -> Pyruvate [cytosol] + H+ [cytosol]
   Genes: JEN1

69. R ribose transport in via proton - symporter
   D-Ribose [extracellular] + H+ [extracellular] -> H+ [cytosol] + D-Ribose [cytosol]

70. R D sorbitol transport via passive - diffusion
   D-Sorbitol [extracellular] <-> D-Sorbitol [cytosol]

71. R L sorbitol transport via passive - diffusion
   M L Sorbitol - [extracellular] <-> M L Sorbitol - [cytosol]

72. R sulfate irreversible - uniport
   Sulfate [extracellular] -> Sulfate [cytosol]
   Genes: SUL2 or SUL1 or VSB1

73. Spermidine transport
   Spermidine [extracellular] + H+ [extracellular] -> H+ [cytosol] + Spermidine [cytosol]

74. Absorption for spermine across the basolateral side
   M Spermine - [extracellular] -> M Spermine - [cytosol]

75. R L sorbose reversible - transport
   M L Sorbose - [extracellular] <-> M L Sorbose - [cytosol]

76. R succinate transport via proton - symport
   Succinate [extracellular] + H+ [extracellular] <-> H+ [cytosol] + Succinate [cytosol]

77. R sucrose transport in via proton - symport
   Sucrose [extracellular] + H+ [extracellular] -> H+ [cytosol] + Sucrose [cytosol]

78. R Thiamine transport in via proton - symport
   H+ [extracellular] + Thiamin [extracellular] -> Thiamin [cytosol] + H+ [cytosol]
   Genes: THI72 or THI7 or NRT1

79. R thymine reversible transport via proton - antiport
   Thymine [cytosol] + H+ [extracellular] <-> H+ [cytosol] + Thymine [extracellular]

80. R trehalose transport in via proton - symporter
   Trehalose [extracellular] + H+ [extracellular] -> Trehalose [cytosol] + H+ [cytosol]

81. R fatty acid - transport
   tetradecanoate (n-C14:0) [extracellular] -> tetradecanoate (n-C14:0) [cytosol]

82. R urea reversible transport via proton symport-2 - H
   Urea [extracellular] + 2 H+ [extracellular] <-> 2 H+ [cytosol] + Urea [cytosol]
   Genes: DUR3

83. R uridine transport in via proton - symport
   H+ [extracellular] + Uridine [extracellular] -> H+ [cytosol] + Uridine [cytosol]
   Genes: FUI1

84. R xanthine reversible - transport
   Xanthine [extracellular] <-> Xanthine [cytosol]

85. R xanthosine transport in via proton - symport
   H+ [extracellular] + Xanthosine [extracellular] -> Xanthosine [cytosol] + H+ [cytosol]

86. R Xylitol transport via passive - diffusion
   M Xylitol - [extracellular] <-> M Xylitol - [cytosol]

87. R D xylose reversible - transport
   D-Xylose [extracellular] <-> D-Xylose [cytosol]

88. R zymosterol reversible - transport
   M zymosterol - [extracellular] <-> M zymosterol - [cytosol]
   Genes: AUS1

89. R alpha ketoglutaratemalate - transporter
   2-Oxoglutarate [cytosol] + L-Malate [extracellular] <-> L-Malate [cytosol] + 2-Oxoglutarate [extracellular]

90. R 2 oxoglutarate reversible transport via - symport
   2-Oxoglutarate [extracellular] + H+ [extracellular] <-> 2-Oxoglutarate [cytosol] + H+ [cytosol]

Genes: BPH1, TPN1, FCY22, FCY2, FCY21, ALP1, GAP1, CAN1, UGA4, PUT4, DIP5, TAT2, AGP1, DAL4, DAL5, SAM3, PMP1, PMA2, PMP2, PMA1, VHT1, BIO5, HNM1, AGP2, GNP1, BAP3, BAP2, TAT1, AUS1, HXT4, HXT13, HXT2, HXT9, HXT6, HXT17, HXT5, HXT16, HXT11, HXT3, HXT10, HXT8, HXT1, HXT7, HXT15, GAL2, STL1, FPS1, LYP1, JEN1, MPH3, MAL31, MPH2, MAL11, MUP1, MUP3, MMP1, NHA1, MEP3, MEP2, MEP1, PTR2, PHO91, PHO89, GIT1, PHO87, PHO84, PHO90, FEN2, SUL2, SUL1, VSB1, THI72, THI7, NRT1, DUR3, FUI1

Subsystem: Transport, extracellular